EMBL GEMs Anaerococcus prevotii ACS 065 V Col13: Anaplerotic Reactions
Organism: Anaerococcus prevotii ACS 065 V Col13
3 reactions and 2 genes.
The model file names no subsystems; reactions are grouped by the subsystem or pathway that their identifiers have in BiGG, VMH, KEGG or MetaCyc, so a group may be only a fragment of its pathway.

1. Malic enzyme (NAD), EC 1.1.1.39
   L-Malate + NAD+ => CO2 + NADH + Pyruvate  (cytosol)
   Genes: WP_004835392.1

2. Malic enzyme (NADP), EC 1.1.1.40
   L-Malate + NADP+ => CO2 + NADPH + Pyruvate  (cytosol)
   Genes: WP_004835392.1

3. Inorganic diphosphatase, EC 3.6.1.1
   H2O + Diphosphate => H+ + 2 Phosphate  (cytosol)
   Genes: WP_004833950.1